One subsystem of testTissueModel (opencobra/cobratoolbox), a genome-scale metabolic model of Homo sapiens: 11 reactions and 6 genes.

1. Adenosine deaminase, EC 3.5.4.4
   Adenosine + H2O + H+ => Inosine + Ammonium  (cytosol)
   Genes: ADA
   Note: Added EC- JLR

2. purine-nucleoside phosphorylase (Inosine), EC 2.4.2.1
   Inosine + Phosphate <=> Hypoxanthine + alpha-D-Ribose 1-phosphate  (cytosol)
   Genes: PNP
   Note: Specificity not completely determined. Can also catalyse ribosyltransferase reactions of the type catalysed by EC 2.4.2.5, nucleoside ribosyltransferase

3. purine-nucleoside phosphorylase (Deoxyinosine), EC 2.4.2.1
   Deoxyinosine + Phosphate <=> 2-Deoxy-D-ribose 1-phosphate + Hypoxanthine  (cytosol)
   Genes: PNP
   Note: Specificity not completely determined. Can also catalyse ribosyltransferase reactions of the type catalysed by EC 2.4.2.5, nucleoside ribosyltransferase

4. purine-nucleoside phosphorylase (Deoxyadenosine), EC 2.4.2.1
   Deoxyadenosine + Phosphate <=> 2-Deoxy-D-ribose 1-phosphate + Adenine  (cytosol)
   Genes: PNP
   Note: Specificity not completely determined. Can also catalyse ribosyltransferase reactions of the type catalysed by EC 2.4.2.5, nucleoside ribosyltransferase

5. purine-nucleoside phosphorylase (Deoxyguanosine), EC 2.4.2.1
   Deoxyguanosine + Phosphate <=> 2-Deoxy-D-ribose 1-phosphate + Guanine  (cytosol)
   Genes: PNP
   Note: Specificity not completely determined. Can also catalyse ribosyltransferase reactions of the type catalysed by EC 2.4.2.5, nucleoside ribosyltransferase

6. guanine deaminase, EC 3.5.4.3
   Guanine + H2O + H+ => Ammonium + Xanthine  (cytosol)
   Genes: GDA

7. purine-nucleoside phosphorylase (Guanosine), EC 2.4.2.1
   Guanosine + Phosphate <=> Guanine + alpha-D-Ribose 1-phosphate  (cytosol)
   Genes: PNP
   Note: Specificity not completely determined. Can also catalyse ribosyltransferase reactions of the type catalysed by EC 2.4.2.5, nucleoside ribosyltransferase

8. 5'-nucleotidase (IMP), EC 3.1.3.5
   H2O + IMP => Inosine + Phosphate  (cytosol)
   Genes: (NT5C2) or (NT5C1B) or (NT5C1B)
   Note: Wide specificity for 5'-nucleotides
Also see EC 3.1.3.31

9. xanthine oxidase, EC 1.17.3.2
   H2O + Hypoxanthine + O2 => Hydrogen peroxide + Xanthine  (peroxisome)
   Genes: XDH
   Note: IT
EC 1.17.3.2

10. xanthine dehydrogenase, peroxisomal, EC 1.1.1.204
   H2O + NAD+ + Xanthine => H+ + NADH + Urate  (peroxisome)
   Genes: XDH
   Note: Acts on a variety of purines and aldehydes. The animal enzyme can be interconverted to EC 1.1.3.22 xanthine oxidase (the oxidase form). 
IT

11. xanthine  oxidase,peroxisomal, EC 1.17.3.2
   H2O + O2 + Xanthine => Hydrogen peroxide + Urate  (peroxisome)
   Genes: XDH
   Note: IT (1.17.3.2)

Genes: ADA, GDA, NT5C2, NT5C1B, PNP, XDH

Subsystem: Purine Catabolism